A KEGG organism pathway
Organism: Moniliophthora roreri (Eukaryotes > Fungi > Basidiomycetes > Agaricomycetes) (part 1 of 3)
Genes are placed on KEGG's reference pathway by orthology. The organism may not use every step.

Reaction sequence 1:
1. Pyruvate <=> (S)-2-Acetolactate. (S)-2-Acetolactate + CO2 <=> 2 Pyruvate (R00226, EC 2.2.1.6). Catalysed by acetolactate synthase I/II/III large subunit: Moror_5195; acetolactate synthase I/III small subunit: Moror_9027.
2. (S)-2-Acetolactate <=> 3-Hydroxy-3-methyl-2-oxobutanoic acid (R05071, EC 1.1.1.86). Catalysed by ketol-acid reductoisomerase: Moror_13644, Moror_4591.
3. 3-Hydroxy-3-methyl-2-oxobutanoic acid <=> (R)-2,3-Dihydroxy-3-methylbutanoate. (R)-2,3-Dihydroxy-3-methylbutanoate + NADP+ <=> 3-Hydroxy-3-methyl-2-oxobutanoic acid + NADPH + H+ (R04440, EC 1.1.1.86). Catalysed by ketol-acid reductoisomerase: Moror_13644, Moror_4591.
  Alternative to steps 2-3: (S)-2-Acetolactate => (R)-2,3-Dihydroxy-3-methylbutanoate. (R)-2,3-Dihydroxy-3-methylbutanoate + NADP+ <=> (S)-2-Acetolactate + NADPH + H+ (R04439, EC 1.1.1.86). Catalysed by ketol-acid reductoisomerase: Moror_13644, Moror_4591.
4. (R)-2,3-Dihydroxy-3-methylbutanoate <=> 3-Methyl-2-oxobutanoic acid. (R)-2,3-Dihydroxy-3-methylbutanoate <=> 3-Methyl-2-oxobutanoic acid + H2O (R04441, EC 4.2.1.9). Catalysed by dihydroxy-acid dehydratase: Moror_11846, Moror_6841.
5. 3-Methyl-2-oxobutanoic acid <=> L-Valine. L-Valine + 2-Oxoglutarate <=> 3-Methyl-2-oxobutanoic acid + L-Glutamate (R01214, EC 2.6.1.42). Catalysed by branched-chain amino acid aminotransferase: Moror_162, Moror_4225.
6. New starting compound: 2-Oxobutanoate <=> (S)-2-Aceto-2-hydroxybutanoate. Pyruvate + 2-Oxobutanoate <=> (S)-2-Aceto-2-hydroxybutanoate + CO2 (R08648, EC 2.2.1.6). Catalysed by acetolactate synthase I/II/III large subunit: Moror_5195; acetolactate synthase I/III small subunit: Moror_9027.
7. (S)-2-Aceto-2-hydroxybutanoate <=> (R)-3-Hydroxy-3-methyl-2-oxopentanoate (R05069, EC 1.1.1.86). Catalysed by ketol-acid reductoisomerase: Moror_13644, Moror_4591.
8. (R)-3-Hydroxy-3-methyl-2-oxopentanoate <=> (R)-2,3-Dihydroxy-3-methylpentanoate. (R)-2,3-Dihydroxy-3-methylpentanoate + NADP+ <=> (R)-3-Hydroxy-3-methyl-2-oxopentanoate + NADPH + H+ (R05068, EC 1.1.1.86). Catalysed by ketol-acid reductoisomerase: Moror_13644, Moror_4591.
9. (R)-2,3-Dihydroxy-3-methylpentanoate <=> (S)-3-Methyl-2-oxopentanoic acid. (R)-2,3-Dihydroxy-3-methylpentanoate <=> (S)-3-Methyl-2-oxopentanoic acid + H2O (R05070, EC 4.2.1.9). Catalysed by dihydroxy-acid dehydratase: Moror_11846, Moror_6841.
10. (S)-3-Methyl-2-oxopentanoic acid <=> L-Isoleucine. L-Isoleucine + 2-Oxoglutarate <=> (S)-3-Methyl-2-oxopentanoic acid + L-Glutamate (R02199, EC 2.6.1.42). Catalysed by branched-chain amino acid aminotransferase: Moror_162, Moror_4225.

Reaction sequence 2:
1. 5-Phospho-alpha-D-ribose 1-diphosphate <=> 1-(5-Phospho-D-ribosyl)-ATP. 1-(5-Phospho-D-ribosyl)-ATP + Diphosphate <=> ATP + 5-Phospho-alpha-D-ribose 1-diphosphate (R01071, EC 2.4.2.17). Catalysed by ATP phosphoribosyltransferase: Moror_1215.
2. 1-(5-Phospho-D-ribosyl)-ATP <=> Phosphoribosyl-AMP. 1-(5-Phospho-D-ribosyl)-ATP + H2O <=> Phosphoribosyl-AMP + Diphosphate (R04035, EC 3.6.1.31). Catalysed by phosphoribosyl-ATP pyrophosphohydrolase / phosphoribosyl-AMP cyclohydrolase / histidinol dehydrogenase: Moror_7438.
3. Phosphoribosyl-AMP <=> 5-(5-Phospho-D-ribosylaminoformimino)-1-(5-phosphoribosyl)-imidazole-4-carboxamide. Phosphoribosyl-AMP + H2O <=> 5-(5-Phospho-D-ribosylaminoformimino)-1-(5-phosphoribosyl)-imidazole-4-carboxamide (R04037, EC 3.5.4.19). Catalysed by phosphoribosyl-ATP pyrophosphohydrolase / phosphoribosyl-AMP cyclohydrolase / histidinol dehydrogenase: Moror_7438.
4. 5-(5-Phospho-D-ribosylaminoformimino)-1-(5-phosphoribosyl)-imidazole-4-carboxamide <=> N-(5'-Phospho-D-1'-ribulosylformimino)-5-amino-1-(5''-phospho-D-ribosyl)-4-imidazolecarboxamide (R04640, EC 5.3.1.16). Catalysed by phosphoribosylformimino-5-aminoimidazole carboxamide ribotide isomerase: Moror_7342.
5. N-(5'-Phospho-D-1'-ribulosylformimino)-5-amino-1-(5''-phospho-D-ribosyl)-4-imidazolecarboxamide <=> D-erythro-1-(Imidazol-4-yl)glycerol 3-phosphate. N-(5'-Phospho-D-1'-ribulosylformimino)-5-amino-1-(5''-phospho-D-ribosyl)-4-imidazolecarboxamide + L-Glutamine <=> D-erythro-1-(Imidazol-4-yl)glycerol 3-phosphate + 1-(5'-Phosphoribosyl)-5-amino-4-imidazolecarboxamide + L-Glutamate (R04558, EC 4.3.2.10). Catalysed by imidazole glycerol-phosphate synthase: Moror_17186.
6. D-erythro-1-(Imidazol-4-yl)glycerol 3-phosphate <=> 3-(Imidazol-4-yl)-2-oxopropyl phosphate. D-erythro-1-(Imidazol-4-yl)glycerol 3-phosphate <=> 3-(Imidazol-4-yl)-2-oxopropyl phosphate + H2O (R03457, EC 4.2.1.19). Catalysed by imidazoleglycerol-phosphate dehydratase: Moror_9104.
7. 3-(Imidazol-4-yl)-2-oxopropyl phosphate <=> L-Histidinol phosphate. L-Histidinol phosphate + 2-Oxoglutarate <=> 3-(Imidazol-4-yl)-2-oxopropyl phosphate + L-Glutamate (R03243, EC 2.6.1.9). Catalysed by histidinol-phosphate aminotransferase: Moror_10128.
8. L-Histidinol phosphate <=> L-Histidinol. L-Histidinol phosphate + H2O <=> L-Histidinol + Orthophosphate (R03013, EC 3.1.3.15). Catalysed by histidinol-phosphatase (PHP family): Moror_15916.
9. L-Histidinol <=> L-Histidinal. L-Histidinol + NAD+ <=> L-Histidinal + NADH + H+ (R03012, EC 1.1.1.23). Catalysed by phosphoribosyl-ATP pyrophosphohydrolase / phosphoribosyl-AMP cyclohydrolase / histidinol dehydrogenase: Moror_7438.
10. L-Histidinal <=> L-Histidine. L-Histidinal + H2O + NAD+ <=> L-Histidine + NADH + H+ (R01163, EC 1.1.1.23). Catalysed by phosphoribosyl-ATP pyrophosphohydrolase / phosphoribosyl-AMP cyclohydrolase / histidinol dehydrogenase: Moror_7438.

Reaction sequence 3:
1. Glycine <=> 5-Aminolevulinate. Succinyl-CoA + Glycine <=> 5-Aminolevulinate + CoA + CO2 (R00830, EC 2.3.1.37). Catalysed by 5-aminolevulinate synthase: Moror_17625.
2. 5-Aminolevulinate <=> Porphobilinogen. 2 5-Aminolevulinate <=> Porphobilinogen + 2 H2O (R00036, EC 4.2.1.24). Catalysed by porphobilinogen synthase: Moror_6755.
3. Porphobilinogen <=> Hydroxymethylbilane. 4 Porphobilinogen + H2O <=> Hydroxymethylbilane + 4 Ammonia (R00084, EC 2.5.1.61). Catalysed by hydroxymethylbilane synthase: Moror_348.
4. Hydroxymethylbilane <=> Uroporphyrinogen III. Hydroxymethylbilane <=> Uroporphyrinogen III + H2O (R03165, EC 4.2.1.75). Catalysed by uroporphyrinogen-III synthase: Moror_6691.
5. Uroporphyrinogen III <=> Coproporphyrinogen III. Uroporphyrinogen III <=> Coproporphyrinogen III + 4 CO2 (R03197, EC 4.1.1.37). Catalysed by uroporphyrinogen decarboxylase: Moror_1454.
6. Coproporphyrinogen III <=> Protoporphyrinogen IX. Coproporphyrinogen III + Oxygen <=> Protoporphyrinogen IX + 2 CO2 + 2 H2O (R03220, EC 1.3.3.3). Catalysed by coproporphyrinogen III oxidase: Moror_11298, Moror_11302.
7. Protoporphyrinogen IX <=> Protoporphyrin. Protoporphyrinogen IX + 3 Oxygen <=> Protoporphyrin + 3 Hydrogen peroxide (R03222, EC 1.3.3.4). Catalysed by protoporphyrinogen/coproporphyrinogen III oxidase: Moror_3159.
8. Protoporphyrin <=> Heme. Protoporphyrin + Fe2+ <=> Heme + 2 H+ (R00310, EC 4.98.1.1). Catalysed by protoporphyrin/coproporphyrin ferrochelatase: Moror_6269.

Reaction sequence 4:
1. Phosphoenolpyruvate + D-Erythrose 4-phosphate <=> 2-Dehydro-3-deoxy-D-arabino-heptonate 7-phosphate. Phosphoenolpyruvate + D-Erythrose 4-phosphate + H2O <=> 2-Dehydro-3-deoxy-D-arabino-heptonate 7-phosphate + Orthophosphate (R01826, EC 2.5.1.54). Catalysed by 3-deoxy-7-phosphoheptulonate synthase: Moror_13998, Moror_1868, Moror_8158.
2. 2-Dehydro-3-deoxy-D-arabino-heptonate 7-phosphate <=> 3-Dehydroquinate. 2-Dehydro-3-deoxy-D-arabino-heptonate 7-phosphate <=> 3-Dehydroquinate + Orthophosphate (R03083, EC 4.2.3.4). Catalysed by pentafunctional AROM polypeptide: Moror_10131.
3. 3-Dehydroquinate <=> 3-Dehydroshikimate. 3-Dehydroquinate <=> 3-Dehydroshikimate + H2O (R03084, EC 4.2.1.10). Catalysed by 3-dehydroquinate dehydratase II: Moror_7748; pentafunctional AROM polypeptide: Moror_10131.
4. 3-Dehydroshikimate <=> Shikimate. Shikimate + NADP+ <=> 3-Dehydroshikimate + NADPH + H+ (R02413, EC 1.1.1.25). Catalysed by pentafunctional AROM polypeptide: Moror_10131.
5. Shikimate <=> Shikimate 3-phosphate. ATP + Shikimate <=> ADP + Shikimate 3-phosphate (R02412, EC 2.7.1.71). Catalysed by pentafunctional AROM polypeptide: Moror_10131.
6. Shikimate 3-phosphate <=> 5-O-(1-Carboxyvinyl)-3-phosphoshikimate. Phosphoenolpyruvate + Shikimate 3-phosphate <=> Orthophosphate + 5-O-(1-Carboxyvinyl)-3-phosphoshikimate (R03460, EC 2.5.1.19). Catalysed by pentafunctional AROM polypeptide: Moror_10131.
7. 5-O-(1-Carboxyvinyl)-3-phosphoshikimate <=> Chorismate. 5-O-(1-Carboxyvinyl)-3-phosphoshikimate <=> Chorismate + Orthophosphate (R01714, EC 4.2.3.5). Catalysed by chorismate synthase: Moror_365.

Reaction sequence 5:
1. Chorismate <=> Anthranilate. Chorismate + Ammonia <=> Anthranilate + Pyruvate + H2O (R00985, EC 4.1.3.27). Catalysed by anthranilate synthase / indole-3-glycerol phosphate synthase: Moror_12796; anthranilate synthase component I: Moror_8918; anthranilate synthase / indole-3-glycerol phosphate synthase / phosphoribosylanthranilate isomerase: Moror_1516. Alternatively: Chorismate + L-Glutamine <=> Anthranilate + Pyruvate + L-Glutamate (R00986, EC 4.1.3.27). Catalysed by anthranilate synthase / indole-3-glycerol phosphate synthase: Moror_12796; anthranilate synthase component I: Moror_8918; anthranilate synthase / indole-3-glycerol phosphate synthase / phosphoribosylanthranilate isomerase: Moror_1516.
2. Anthranilate <=> N-(5-Phospho-D-ribosyl)anthranilate. N-(5-Phospho-D-ribosyl)anthranilate + Diphosphate <=> Anthranilate + 5-Phospho-alpha-D-ribose 1-diphosphate (R01073, EC 2.4.2.18). Catalysed by anthranilate phosphoribosyltransferase: Moror_7581, Moror_9100.
3. N-(5-Phospho-D-ribosyl)anthranilate <=> 1-(2-Carboxyphenylamino)-1-deoxy-D-ribulose 5-phosphate (R03509, EC 5.3.1.24). Catalysed by anthranilate synthase / indole-3-glycerol phosphate synthase / phosphoribosylanthranilate isomerase: Moror_1516.
4. 1-(2-Carboxyphenylamino)-1-deoxy-D-ribulose 5-phosphate <=> Indoleglycerol phosphate. 1-(2-Carboxyphenylamino)-1-deoxy-D-ribulose 5-phosphate <=> Indoleglycerol phosphate + CO2 + H2O (R03508, EC 4.1.1.48). Catalysed by anthranilate synthase / indole-3-glycerol phosphate synthase: Moror_12796; anthranilate synthase / indole-3-glycerol phosphate synthase / phosphoribosylanthranilate isomerase: Moror_1516.
5. Indoleglycerol phosphate <=> L-Tryptophan. L-Serine + Indoleglycerol phosphate <=> L-Tryptophan + D-Glyceraldehyde 3-phosphate + H2O (R02722, EC 4.2.1.20). Catalysed by tryptophan synthase: Moror_10793.

Reaction sequence 6:
1. Acetyl-CoA + Oxaloacetate <=> Citrate. Citrate + CoA <=> Acetyl-CoA + H2O + Oxaloacetate (R00351, EC 2.3.3.1). Catalysed by citrate synthase: Moror_14277, Moror_20, Moror_8966.
2. Citrate <=> cis-Aconitate. Citrate <=> cis-Aconitate + H2O (R01325, EC 4.2.1.3). Catalysed by aconitate hydratase: Moror_7030.
3. cis-Aconitate <=> Isocitrate. Isocitrate <=> cis-Aconitate + H2O (R01900, EC 4.2.1.3). Catalysed by aconitate hydratase: Moror_7030.
4. Isocitrate <=> Glyoxylate. Isocitrate <=> Succinate + Glyoxylate (R00479, EC 4.1.3.1). Catalysed by isocitrate/methylisocitrate lyase: Moror_13928, Moror_4819.
5. Acetyl-CoA + Glyoxylate <=> (S)-Malate. (S)-Malate + CoA <=> Acetyl-CoA + H2O + Glyoxylate (R00472, EC 2.3.3.9). Catalysed by malate synthase: Moror_10272.
6. (S)-Malate <=> Oxaloacetate. (S)-Malate + NAD+ <=> Oxaloacetate + NADH + H+ (R00342, EC 1.1.1.37). Catalysed by malate dehydrogenase: Moror_12225, Moror_13005.

Reaction sequence 7:
1. L-Aspartate <=> 4-Phospho-L-aspartate. ATP + L-Aspartate <=> ADP + 4-Phospho-L-aspartate (R00480, EC 2.7.2.4). Catalysed by aspartate kinase: Moror_12589, Moror_4358.
2. 4-Phospho-L-aspartate <=> L-Aspartate 4-semialdehyde. L-Aspartate 4-semialdehyde + Orthophosphate + NADP+ <=> 4-Phospho-L-aspartate + NADPH + H+ (R02291, EC 1.2.1.11). Catalysed by aspartate-semialdehyde dehydrogenase: Moror_11010.
3. L-Aspartate 4-semialdehyde <=> L-Homoserine. L-Homoserine + NAD+ <=> L-Aspartate 4-semialdehyde + NADH + H+ (R01773, EC 1.1.1.3). Catalysed by homoserine dehydrogenase: Moror_10888. Alternatively: L-Homoserine + NADP+ <=> L-Aspartate 4-semialdehyde + NADPH + H+ (R01775, EC 1.1.1.3). Catalysed by homoserine dehydrogenase: Moror_10888.
4. L-Homoserine <=> O-Phospho-L-homoserine. ATP + L-Homoserine <=> ADP + O-Phospho-L-homoserine (R01771, EC 2.7.1.39). Catalysed by homoserine kinase: Moror_13195.
5. O-Phospho-L-homoserine <=> L-Threonine. O-Phospho-L-homoserine + H2O <=> L-Threonine + Orthophosphate (R01466, EC 4.2.3.1). Catalysed by threonine synthase: Moror_14189.

Reaction sequence 8:
1. 3-Methyl-2-oxobutanoic acid + Acetyl-CoA <=> alpha-Isopropylmalate. alpha-Isopropylmalate + CoA <=> Acetyl-CoA + 3-Methyl-2-oxobutanoic acid + H2O (R01213, EC 2.3.3.13). Catalysed by 2-isopropylmalate synthase: Moror_2521, Moror_3575, Moror_725.
2. alpha-Isopropylmalate <=> (2R,3S)-3-Isopropylmalate. alpha-Isopropylmalate <=> 2-Isopropylmaleate + H2O (R03968, EC 4.2.1.33). Catalysed by 3-isopropylmalate dehydratase: Moror_17609. Then: (2R,3S)-3-Isopropylmalate <=> 2-Isopropylmaleate + H2O (R04001, EC 4.2.1.33). Catalysed by 3-isopropylmalate dehydratase: Moror_17609.
3. (2R,3S)-3-Isopropylmalate => 4-Methyl-2-oxopentanoate. (2R,3S)-3-Isopropylmalate + NAD+ <=> (2S)-2-Isopropyl-3-oxosuccinate + NADH + H+ (R04426, EC 1.1.1.85). Catalysed by 3-isopropylmalate dehydrogenase: Moror_13918. Then: 4-Methyl-2-oxopentanoate + CO2 <=> (2S)-2-Isopropyl-3-oxosuccinate (R01652). Non-enzymatic.

Reaction sequence 9:
1. Dimethylallyl diphosphate + Isopentenyl diphosphate <=> Geranyl diphosphate. Dimethylallyl diphosphate + Isopentenyl diphosphate <=> Diphosphate + Geranyl diphosphate (R01658, EC 2.5.1.1). Catalysed by farnesyl diphosphate synthase: Moror_13836; geranylgeranyl diphosphate synthase, type III: Moror_13294, Moror_14801, Moror_3824, Moror_3834, Moror_6744.
2. Geranyl diphosphate + Isopentenyl diphosphate <=> trans,trans-Farnesyl diphosphate. Geranyl diphosphate + Isopentenyl diphosphate <=> Diphosphate + trans,trans-Farnesyl diphosphate (R02003, EC 2.5.1.10). Catalysed by farnesyl diphosphate synthase: Moror_13836; geranylgeranyl diphosphate synthase, type III: Moror_13294, Moror_14801, Moror_3824, Moror_3834, Moror_6744.
3. trans,trans-Farnesyl diphosphate + Isopentenyl diphosphate <=> Geranylgeranyl diphosphate. trans,trans-Farnesyl diphosphate + Isopentenyl diphosphate <=> Diphosphate + Geranylgeranyl diphosphate (R02061, EC 2.5.1.29). Catalysed by geranylgeranyl diphosphate synthase, type III: Moror_13294, Moror_14801, Moror_3824, Moror_3834, Moror_6744.

Reaction sequence 10 (genes listed for only part of it):
1. trans,trans-Farnesyl diphosphate <=> Presqualene diphosphate. 2 trans,trans-Farnesyl diphosphate <=> Diphosphate + Presqualene diphosphate (R00702, EC 2.5.1.21). Catalysed by farnesyl-diphosphate farnesyltransferase: Moror_1285, Moror_16613.
2. Presqualene diphosphate <=> Squalene. Presqualene diphosphate + NADPH + H+ <=> Diphosphate + Squalene + NADP+ (R02872, EC 2.5.1.21). Catalysed by farnesyl-diphosphate farnesyltransferase: Moror_1285, Moror_16613.
3. Squalene <=> (S)-2,3-Epoxysqualene. Squalene + Oxygen + [Reduced NADPH---hemoprotein reductase] <=> (S)-2,3-Epoxysqualene + [Oxidized NADPH---hemoprotein reductase] + H2O (R02874, EC 1.14.14.17). Catalysed by squalene monooxygenase: Moror_7244.
4. (S)-2,3-Epoxysqualene <=> Lanosterol. Reaction R03199. No gene is listed for this step.
5. Lanosterol <=> 4,4-Dimethyl-5alpha-cholesta-8,14,24-trien-3beta-ol. Lanosterol + 3 [Reduced NADPH---hemoprotein reductase] + 3 Oxygen <=> 4,4-Dimethyl-5alpha-cholesta-8,14,24-trien-3beta-ol + Formate + 3 [Oxidized NADPH---hemoprotein reductase] + 4 H2O (R05640, EC 1.14.14.154). Catalysed by sterol 14alpha-demethylase: Moror_12879.
6. 4,4-Dimethyl-5alpha-cholesta-8,14,24-trien-3beta-ol <=> 14-Demethyllanosterol. 14-Demethyllanosterol + NADP+ <=> 4,4-Dimethyl-5alpha-cholesta-8,14,24-trien-3beta-ol + NADPH + H+ (R05639, EC 1.3.1.70). Catalysed by Delta14-sterol reductase: Moror_10029, Moror_14303, Moror_3831.
7. 14-Demethyllanosterol <=> 4alpha-Methylzymosterol-4-carboxylate. 14-Demethyllanosterol + 6 Ferrocytochrome b5 + 3 Oxygen + 6 H+ <=> 4alpha-Methylzymosterol-4-carboxylate + 6 Ferricytochrome b5 + 4 H2O (R07509, EC 1.14.18.9). Catalysed by methylsterol monooxygenase: Moror_3838.
8. 4alpha-Methylzymosterol-4-carboxylate <=> 3-Keto-4-methylzymosterol. 4alpha-Methylzymosterol-4-carboxylate + NADP+ <=> 3-Keto-4-methylzymosterol + NADPH + H+ + CO2 (R07494, EC 1.1.1.170). Catalysed by sterol-4alpha-carboxylate 3-dehydrogenase (decarboxylating): Moror_13970.
9. 3-Keto-4-methylzymosterol <=> 4alpha-Methylzymosterol. 3-Keto-4-methylzymosterol + NADPH + H+ <=> 4alpha-Methylzymosterol + NADP+ (R07495, EC 1.1.1.270). Catalysed by 3-keto steroid reductase: Moror_13823.
10. 4alpha-Methylzymosterol <=> 4alpha-Carboxy-5alpha-cholesta-8,24-dien-3beta-ol. 4alpha-Methylzymosterol + 6 Ferrocytochrome b5 + 3 Oxygen + 6 H+ <=> 4alpha-Carboxy-5alpha-cholesta-8,24-dien-3beta-ol + 6 Ferricytochrome b5 + 4 H2O (R12403, EC 1.14.18.9). Catalysed by methylsterol monooxygenase: Moror_3838.
11. 4alpha-Carboxy-5alpha-cholesta-8,24-dien-3beta-ol <=> Zymosterone. 4alpha-Carboxy-5alpha-cholesta-8,24-dien-3beta-ol + NADP+ <=> Zymosterone + NADPH + H+ + CO2 (R12404, EC 1.1.1.170). Catalysed by sterol-4alpha-carboxylate 3-dehydrogenase (decarboxylating): Moror_13970.
12. Zymosterone <=> Zymosterol. Zymosterone + NADPH + H+ <=> Zymosterol + NADP+ (R12405, EC 1.1.1.270). Catalysed by 3-keto steroid reductase: Moror_13823.
13. Zymosterol <=> Fecosterol. S-Adenosyl-L-methionine + Zymosterol <=> S-Adenosyl-L-homocysteine + Fecosterol (R04427, EC 2.1.1.41). Catalysed by sterol 24-C-methyltransferase: Moror_12565.
14. Fecosterol <=> Episterol (R07497). Catalysed by C-8 sterol isomerase: Moror_11436, Moror_13530, Moror_15650, Moror_4155, Moror_7253.
15. Episterol <=> 5-Dehydroepisterol. Episterol + 2 Ferrocytochrome b5 + Oxygen + 2 H+ <=> 5-Dehydroepisterol + 2 Ferricytochrome b5 + 2 H2O (R07491, EC 1.14.19.20). Catalysed by Delta7-sterol 5-desaturase: Moror_3018, Moror_3020.
16. 5-Dehydroepisterol <=> Ergosta-5,7,22,24(28)-tetraen-3beta-ol. 5-Dehydroepisterol + NADPH + H+ + Oxygen <=> Ergosta-5,7,22,24(28)-tetraen-3beta-ol + NADP+ + 2 H2O (R07506, EC 1.14.19.41). Catalysed by sterol 22-desaturase: Moror_12729.
17. Ergosta-5,7,22,24(28)-tetraen-3beta-ol <=> Ergosterol. Ergosterol + NADP+ <=> Ergosta-5,7,22,24(28)-tetraen-3beta-ol + NADPH + H+ (R05641, EC 1.3.1.71). Catalysed by Delta24(24(1))-sterol reductase: Moror_7029.
18. Ergosterol => Vitamin D2. Ergosterol + hn <=> Vitamin D2 (R03677). Non-enzymatic.

Reaction sequence 11 (genes listed for only part of it):
1. D-Ribulose 1,5-bisphosphate <=> 2-Phosphoglycolate + 3-Phospho-D-glycerate. Reaction R03140. No gene is listed for this step.
2. 2-Phosphoglycolate <=> Glycolate. Reaction R01334. No gene is listed for this step.
3. Glycolate + Oxygen <=> Glyoxylate + Hydrogen peroxide. Reaction R00475. No gene is listed for this step.
4. Hydrogen peroxide <=> Oxygen. 2 Hydrogen peroxide <=> Oxygen + 2 H2O (R00009, EC 1.11.1.6). Catalysed by catalase: Moror_11548, Moror_14845, Moror_14865, Moror_16677, Moror_5311.
5. From the product of step 3: Glyoxylate + L-Glutamate <=> 2-Oxoglutarate + Glycine. Glycine + 2-Oxoglutarate <=> Glyoxylate + L-Glutamate (R00372, EC 2.6.1.44). Catalysed by alanine-glyoxylate transaminase / serine-glyoxylate transaminase / serine-pyruvate transaminase: Moror_17429.
  Alternative to step 5: Glyoxylate => Glycine. L-Alanine + Glyoxylate <=> Pyruvate + Glycine (R00369, EC 2.6.1.44). Catalysed by alanine-glyoxylate transaminase / serine-glyoxylate transaminase / serine-pyruvate transaminase: Moror_17429.
6. Glycine <=> L-Serine. 5,10-Methylenetetrahydrofolate + Glycine + H2O <=> Tetrahydrofolate + L-Serine (R00945, EC 2.1.2.1). Catalysed by glycine hydroxymethyltransferase: Moror_7089.
7. L-Serine + Glyoxylate <=> Hydroxypyruvate + Glycine (R00588, EC 2.6.1.45). Catalysed by alanine-glyoxylate transaminase / serine-glyoxylate transaminase / serine-pyruvate transaminase: Moror_17429.
8. Hydroxypyruvate <=> D-Glycerate. D-Glycerate + NAD+ <=> Hydroxypyruvate + NADH + H+ (R01388, EC 1.1.1.26, 1.1.1.81). Catalysed by glyoxylate reductase: Moror_1538; glyoxylate/hydroxypyruvate reductase: Moror_7082. Alternatively: D-Glycerate + NADP+ <=> Hydroxypyruvate + NADPH + H+ (R01392, EC 1.1.1.79, 1.1.1.81). Catalysed by glyoxylate/hydroxypyruvate reductase: Moror_7082.
9. D-Glycerate <=> 3-Phospho-D-glycerate. ATP + D-Glycerate <=> ADP + 3-Phospho-D-glycerate (R01514, EC 2.7.1.31). Catalysed by D-glycerate 3-kinase: Moror_17744.
10. From the product of step 7: Glycine <=> Ammonia. Glycine + Tetrahydrofolate + NAD+ <=> 5,10-Methylenetetrahydrofolate + Ammonia + CO2 + NADH + H+ (R01221, EC 1.4.1.27). Catalysed by glycine cleavage system P protein (glycine dehydrogenase): Moror_326; dihydrolipoyl dehydrogenase: Moror_5051; glycine cleavage system T protein (aminomethyltransferase): Moror_9954; glycine cleavage system H protein: Moror_15245.

Reaction sequence 12 (genes listed for only part of it):
1. Acetyl-CoA <=> Acetoacetyl-CoA. 2 Acetyl-CoA <=> CoA + Acetoacetyl-CoA (R00238, EC 2.3.1.16, 2.3.1.9). Catalysed by acetyl-CoA C-acetyltransferase: Moror_17506; acetyl-CoA acyltransferase 1: Moror_13263, Moror_1924, Moror_1926, Moror_470.
2. Acetoacetyl-CoA + Acetyl-CoA <=> (S)-3-Hydroxy-3-methylglutaryl-CoA. (S)-3-Hydroxy-3-methylglutaryl-CoA + CoA <=> Acetyl-CoA + H2O + Acetoacetyl-CoA (R01978, EC 2.3.3.10). Catalysed by hydroxymethylglutaryl-CoA synthase: Moror_6978.
3. (S)-3-Hydroxy-3-methylglutaryl-CoA <=> (R)-Mevalonate. (R)-Mevalonate + CoA + 2 NADP+ <=> (S)-3-Hydroxy-3-methylglutaryl-CoA + 2 NADPH + 2 H+ (R02082, EC 1.1.1.34). Catalysed by hydroxymethylglutaryl-CoA reductase (NADPH): Moror_7164.
4. (R)-Mevalonate <=> (R)-5-Phosphomevalonate. Reaction R02245. No gene is listed for this step.
5. (R)-5-Phosphomevalonate <=> (R)-5-Diphosphomevalonate. ATP + (R)-5-Phosphomevalonate <=> ADP + (R)-5-Diphosphomevalonate (R03245, EC 2.7.4.2). Catalysed by phosphomevalonate kinase: Moror_10563, Moror_6270.
6. (R)-5-Diphosphomevalonate <=> Isopentenyl diphosphate. ATP + (R)-5-Diphosphomevalonate <=> ADP + Orthophosphate + Isopentenyl diphosphate + CO2 (R01121, EC 4.1.1.33). Catalysed by diphosphomevalonate decarboxylase: Moror_3021.
7. Isopentenyl diphosphate <=> Dimethylallyl diphosphate (R01123, EC 5.3.3.2). Catalysed by isopentenyl-diphosphate Delta-isomerase: Moror_9696.

Reaction sequence 13:
1. L-Valine <=> 3-Methyl-2-oxobutanoic acid. Reaction R01214 (Moror_162, Moror_4225), as in step 5 of reaction sequence 1.
2. 3-Methyl-2-oxobutanoic acid <=> 2-Dehydropantoate. 5,10-Methylenetetrahydrofolate + 3-Methyl-2-oxobutanoic acid + H2O <=> Tetrahydrofolate + 2-Dehydropantoate (R01226, EC 2.1.2.11). Catalysed by 3-methyl-2-oxobutanoate hydroxymethyltransferase: Moror_17866.
3. 2-Dehydropantoate <=> (R)-Pantoate. (R)-Pantoate + NADP+ <=> 2-Dehydropantoate + NADPH + H+ (R02472, EC 1.1.1.169). Catalysed by 2-dehydropantoate 2-reductase: Moror_10673, Moror_16425, Moror_7786.
4. New starting compound: L-Aspartate <=> beta-Alanine. L-Aspartate <=> beta-Alanine + CO2 (R00489, EC 4.1.1.15). Catalysed by glutamate decarboxylase: Moror_2316, Moror_5476.
5. (R)-Pantoate + beta-Alanine <=> Pantothenate. ATP + (R)-Pantoate + beta-Alanine <=> AMP + Diphosphate + Pantothenate (R02473, EC 6.3.2.1). Catalysed by pantoate--beta-alanine ligase: Moror_6973.

Reaction sequence 14 (genes listed for only part of it):
1. Ammonia <=> L-Glutamine. ATP + L-Glutamate + Ammonia <=> ADP + Orthophosphate + L-Glutamine (R00253, EC 6.3.1.2). Catalysed by glutamine synthetase: Moror_7430, Moror_854.
2. L-Glutamine <=> Carbamoyl phosphate. 2 ATP + L-Glutamine + HCO3- + H2O <=> 2 ADP + Orthophosphate + L-Glutamate + Carbamoyl phosphate (R00575, EC 6.3.5.5). Catalysed by carbamoyl-phosphate synthase large subunit: Moror_1549; carbamoyl-phosphate synthase small subunit: Moror_6752; carbamoyl-phosphate synthase / aspartate carbamoyltransferase: Moror_3989.
3. Carbamoyl phosphate <=> L-Citrulline. Carbamoyl phosphate + L-Ornithine <=> Orthophosphate + L-Citrulline (R01398, EC 2.1.3.3). Catalysed by ornithine carbamoyltransferase: Moror_16174.
4. L-Citrulline <=> N-(L-Arginino)succinate. ATP + L-Citrulline + L-Aspartate <=> AMP + Diphosphate + N-(L-Arginino)succinate (R01954, EC 6.3.4.5). Catalysed by argininosuccinate synthase: Moror_11667.
5. N-(L-Arginino)succinate <=> L-Arginine. N-(L-Arginino)succinate <=> Fumarate + L-Arginine (R01086, EC 4.3.2.1). Catalysed by argininosuccinate lyase: Moror_14055.
6. L-Arginine <=> CO2 + Ammonia. Reaction R13308. No gene is listed for this step.

Reaction sequence 15 (genes listed for only part of it):
1. Chorismate <=> Prephenate (R01715, EC 5.4.99.5). Catalysed by chorismate mutase: Moror_11849.
2. Prephenate <=> Phenylpyruvate. Reaction R01373. No gene is listed for this step.
3. Phenylpyruvate <=> L-Phenylalanine. L-Phenylalanine + 2-Oxoglutarate <=> Phenylpyruvate + L-Glutamate (R00694, EC 2.6.1.1, 2.6.1.5, 2.6.1.57, 2.6.1.9). Catalysed by histidinol-phosphate aminotransferase: Moror_10128; aromatic amino acid aminotransferase I / 2-aminoadipate transaminase: Moror_12963, Moror_17465; aspartate aminotransferase, cytoplasmic: Moror_6425; aspartate aminotransferase, mitochondrial: Moror_15261.

Further reactions:
  Cycloartenol <=> 24-Methylidenecycloartanol. Cycloartenol + S-Adenosyl-L-methionine <=> 24-Methylidenecycloartanol + S-Adenosyl-L-homocysteine (R07481, EC 2.1.1.41). Catalysed by sterol 24-C-methyltransferase: Moror_12565.
  Obtusifoliol <=> 4alpha-Methyl-5alpha-ergosta-8,14,24(28)-trien-3beta-ol. Obtusifoliol + 3 [Reduced NADPH---hemoprotein reductase] + 3 Oxygen <=> 4alpha-Methyl-5alpha-ergosta-8,14,24(28)-trien-3beta-ol + Formate + 3 [Oxidized NADPH---hemoprotein reductase] + 4 H2O (R05731, EC 1.14.14.154). Catalysed by sterol 14alpha-demethylase: Moror_12879.
  4alpha-Methyl-5alpha-ergosta-8,14,24(28)-trien-3beta-ol <=> 4alpha-Methylfecosterol. 4alpha-Methyl-5alpha-ergosta-8,14,24(28)-trien-3beta-ol + NADPH + H+ <=> 4alpha-Methylfecosterol + NADP+ (R07483, EC 1.3.1.70). Catalysed by Delta14-sterol reductase: Moror_10029, Moror_14303, Moror_3831.
  Delta7-Avenasterol <=> 5-Dehydroavenasterol. Delta7-Avenasterol + 2 Ferrocytochrome b5 + Oxygen + 2 H+ <=> 5-Dehydroavenasterol + 2 Ferricytochrome b5 + 2 H2O (R07486, EC 1.14.19.20). Catalysed by Delta7-sterol 5-desaturase: Moror_3018, Moror_3020.
  OPC8-CoA <=> trans-2-Enoyl-OPC8-CoA. OPC8-CoA + FAD <=> trans-2-Enoyl-OPC8-CoA + FADH2 (R07888, EC 1.3.3.6). Catalysed by acyl-CoA oxidase: Moror_10450, Moror_15174, Moror_16647, Moror_4016, Moror_7301.
  3-Oxo-OPC8-CoA <=> OPC6-CoA. OPC6-CoA + Acetyl-CoA <=> CoA + 3-Oxo-OPC8-CoA (R07891, EC 2.3.1.16). Catalysed by acetyl-CoA acyltransferase 1: Moror_13263, Moror_1924, Moror_1926, Moror_470.
  OPC6-CoA <=> trans-2-Enoyl-OPC6-CoA. OPC6-CoA + FAD <=> trans-2-Enoyl-OPC6-CoA + FADH2 (R07892, EC 1.3.3.6). Catalysed by acyl-CoA oxidase: Moror_10450, Moror_15174, Moror_16647, Moror_4016, Moror_7301.
  3-Oxo-OPC6-CoA <=> OPC4-CoA. OPC4-CoA + Acetyl-CoA <=> CoA + 3-Oxo-OPC6-CoA (R07895, EC 2.3.1.16). Catalysed by acetyl-CoA acyltransferase 1: Moror_13263, Moror_1924, Moror_1926, Moror_470.
  OPC4-CoA <=> trans-2-Enoyl-OPC4-CoA. OPC4-CoA + FAD <=> trans-2-Enoyl-OPC4-CoA + FADH2 (R07896, EC 1.3.3.6). Catalysed by acyl-CoA oxidase: Moror_10450, Moror_15174, Moror_16647, Moror_4016, Moror_7301.
  3-Oxo-OPC4-CoA <=> (+)-7-Isojasmonic acid CoA. (+)-7-Isojasmonic acid CoA + Acetyl-CoA <=> CoA + 3-Oxo-OPC4-CoA (R07899, EC 2.3.1.16). Catalysed by acetyl-CoA acyltransferase 1: Moror_13263, Moror_1924, Moror_1926, Moror_470.
  L-Phenylalanine <=> trans-Cinnamate. L-Phenylalanine <=> trans-Cinnamate + Ammonia (R00697, EC 4.3.1.24). Catalysed by phenylalanine ammonia-lyase: Moror_10348, Moror_6316.

This pathway is Biosynthesis of secondary metabolites - Moniliophthora roreri.
KEGG pathway mrr01110
Class: Pathway map
